Path2Models BMID000000140565: Purine metabolism
Organism: Yersinia enterocolitica subsp. palearctica serotype O:9 / biotype 3 (strain 105.5R(r))
95 reactions and 77 genes.
The model assigns no subsystems; reactions are grouped by the KEGG pathway of their KEGG reaction, so a group may be only a fragment of its pathway. Arrows are two-way because the pipeline did not curate directions.

- pyruvate + ATP <=> H(+) + ADP + phosphoenolpyruvate in the intracellular. ATP:pyruvate 2-O-phosphotransferase (EC 2.7.1.40), encoded by YE105_C1906 or YE105_C2028 or YE105_C3020 or YE105_C2016.
- H(+) + pyruvate + GTP <=> H(+) + GDP(2-) + phosphoenolpyruvate in the intracellular. GTP:pyruvate 2-O-phosphotransferase (EC 2.7.1.40), encoded by YE105_C1906 or YE105_C2028 or YE105_C3020.
- thioredoxin + GDP(2-) <=> thioredoxin disulfide + H2O + dGDP in the intracellular. 2'-Deoxyguanosine 5'-diphosphate:oxidized-thioredoxin 2'-oxidoreductase (EC 1.17.4.1), encoded by YE105_C2726 or YE105_C2727 or YE105_C3151 or YE105_C3152.
- dGDP + ADP <=> ATP + dGMP(2-) in the intracellular. ATP:dGMP phosphotransferase (EC 2.7.4.12, 2.7.4.8), encoded by YE105_C0048.
- H2O + dGMP(2-) <=> 2'-deoxyguanosine + phosphate in the intracellular. 2'-Deoxyguanosine 5'-monophosphate phosphohydrolase (EC 3.1.3.2, 3.1.3.31, 3.1.3.5, 3.1.3.6, 3.6.1.11), encoded by YE105_C0738 or YE105_C1187 or YE105_C2770.
- guanine + 2-deoxy-alpha-D-ribose 1-phosphate(2-) <=> 2'-deoxyguanosine + phosphate in the intracellular. Deoxyguanosine:orthophosphate ribosyltransferase (EC 2.4.2.1, 2.4.2.4), encoded by YE105_C0587.
- H2O + dGTP(3-) <=> H(+) + triphosphate(4-) + 2'-deoxyguanosine in the intracellular. dGTP triphosphohydrolase (EC 3.1.5.1), encoded by YE105_C0855.
- H(+) + dGMP(2-) + ADP <=> ATP + 2'-deoxyguanosine in the intracellular. ATP:deoxyguanosine 5'-phosphotransferase (EC 2.7.1.113, 2.7.1.74), encoded by YE105_C0738 or YE105_C1187 or YE105_C2770.
- H2O + dGTP(3-) <=> H(+) + diphosphate(3-) + dGMP(2-) in the intracellular. 2'-Deoxyguanosine 5'-triphosphate diphosphohydrolase (EC 3.5.4.25, 3.6.1.-, 3.6.1.19, 3.6.1.23, 3.6.1.55, 3.6.1.56), encoded by YE105_C3195.
- H2O + L-glutamine zwitterion + 5-phosphoribosyl diphosphate <=> diphosphate(3-) + 5-phosphonato-D-ribosylaminium(1-) + L-glutamate in the intracellular. 5-phosphoribosylamine:diphosphate phospho-alpha-D-ribosyltransferase (glutamate-amidating) (EC 2.4.2.14), encoded by YE105_C2791.
- H2O + 5'-xanthylate(2-) + ATP + L-glutamine zwitterion <=> 2 H(+) + diphosphate(3-) + GMP(3-) + AMP + L-glutamate in the intracellular. Xanthosine-5'-phosphate:L-glutamine amido-ligase (AMP-forming) (EC 6.3.4.1, 6.3.5.2), encoded by YE105_C3007.
- H2O + ATP + L-glutamine zwitterion + N(2)-formyl-N(1)-(5-phospho-D-ribosyl)glycinamide(2-) <=> H(+) + 2-(Formamido)-N1-(5-prime-phosphoribosyl)acetamidine + ADP + L-glutamate + phosphate in the intracellular. 5'-Phosphoribosylformylglycinamide:L-glutamine amido-ligase (ADP-forming) (EC 6.3.5.3), encoded by YE105_C3058.
- H(+) + ATP + 2-(Formamido)-N1-(5-prime-phosphoribosyl)acetamidine <=> H(+) + 5-amino-1-(5-phosphonato-D-ribosyl)imidazol-3-ium + ADP + phosphate in the intracellular. 2-(Formamido)-N1-(5-phosphoribosyl)acetamidine cyclo-ligase (ADP-forming) (EC 6.3.3.1), encoded by YE105_C2966.
- 2 H(+) + 5-carboxylatoamino-1-(5-O-phosphonato-D-ribosyl)imidazole(3-) + ADP + phosphate <=> ATP + 5-amino-1-(5-phosphonato-D-ribosyl)imidazol-3-ium + bicarbonate in the intracellular. 5-amino-1-(5-phospho-D-ribosyl)imidazole:carbon-dioxide ligase (ADP-forming) (EC 6.3.4.18), encoded by YE105_C1199.
- 2 H(+) + GMP(3-) + NADPH <=> IMP(2-) + NH4(+) + NADP(+) in the intracellular. inosine-5'-phosphate:NADP+ oxidoreductase (aminating) (EC 1.6.6.8, 1.7.1.7), encoded by YE105_C0804.
- H(+) + IMP(2-) + L-aspartate(1-) + GTP <=> 2 H(+) + GDP(2-) + N(6)-(1,2-dicarboxylatoethyl)-AMP(4-) + phosphate in the intracellular. IMP:L-aspartate ligase (GDP-forming) (EC 6.3.4.4), encoded by YE105_C0403.
- AMP + fumarate(2-) <=> N(6)-(1,2-dicarboxylatoethyl)-AMP(4-) in the intracellular. N6-(1,2-dicarboxyethyl)AMP AMP-lyase (fumarate-forming) (EC 4.3.2.2), encoded by YE105_C2450.
- H(+) + GMP(3-) + ATP <=> GDP(2-) + ADP in the intracellular. ATP:GMP phosphotransferase (EC 2.7.4.8), encoded by YE105_C0048.
- H(+) + guanosine 3',5'-bis(diphosphate) + H2O <=> diphosphate(3-) + GDP(2-) in the intracellular. guanosine-3',5'-bis(diphosphate) 3'-diphosphohydrolase (EC 3.1.7.2), encoded by YE105_C0046.
- A 3'-phosphopolynucleotide + phosphate <=> GDP(2-) + A 3'-phosphopolynucleotide in the intracellular. polyribonucleotide:phosphate guanylyltransferase (EC 2.7.7.8), encoded by YE105_C0459.
- A 3'-phosphopolynucleotide + phosphate <=> A 3'-phosphopolynucleotide + ADP in the intracellular. polyribonucleotide:phosphate adenylyltransferase (EC 2.7.7.8), encoded by YE105_C0459.
- ATP + A 3'-phosphopolynucleotide <=> diphosphate(3-) + A 3'-phosphopolynucleotide in the intracellular. ATP:polynucleotide adenylyltransferase (EC 2.7.7.19, 2.7.7.48, 2.7.7.6), encoded by YE105_C0047 or YE105_C0288 or YE105_C0289 or YE105_C3616.
- A 3'-phosphopolynucleotide + GTP <=> diphosphate(3-) + A 3'-phosphopolynucleotide in the intracellular. GTP:RNA guanylyltransferase (DNA-directed) (EC 2.7.7.48, 2.7.7.6), encoded by YE105_C0047 or YE105_C0288 or YE105_C0289 or YE105_C3616.
- ATP <=> diphosphate(3-) + 3',5'-cyclic AMP(1-) in the intracellular. ATP diphosphate-lyase (cyclizing; 3',5'-cyclic-AMP-forming) (EC 4.6.1.1), encoded by YE105_C0189 or YE105_C1396.
- H2O + 3',5'-cyclic AMP(1-) <=> H(+) + AMP in the intracellular. adenosine 3',5'-phosphate 5'-nucleotidohydrolase (EC 3.1.4.17, 3.1.4.53), encoded by YE105_C1283.
- diphosphate(3-) + DNA <=> dATP + DNA in the intracellular. Deoxyadenosine 5'-triphosphate:DNA deoxynucleotidyltransferase (DNA-directed) (EC 2.7.7.7), encoded by YE105_C0023 or YE105_C0511 or YE105_C0576 or YE105_C0985 or YE105_C1169 or YE105_C1239 or YE105_C2379 or YE105_C2478 or YE105_C3156 or YE105_C3900.
- thioredoxin + ATP <=> thioredoxin disulfide + H2O + dATP in the intracellular. 2'-Deoxyadenosine 5'-triphosphate:oxydized-thioredoxin 2'-oxidoreductase (EC 1.17.4.2), encoded by YE105_C0498.
- ATP + dADP <=> dATP + ADP in the intracellular. ATP:dADP phosphotransferase (EC 2.7.4.6), encoded by YE105_C3020 or YE105_C1906 or YE105_C2028.
- pyruvate + dATP <=> H(+) + dADP + phosphoenolpyruvate in the intracellular. dATP:pyruvate 2-O-phosphotransferase (EC 2.7.1.40), encoded by YE105_C1906 or YE105_C2028 or YE105_C3020.
- thioredoxin + ADP <=> thioredoxin disulfide + H2O + dADP in the intracellular. 2'-Deoxyadenosine 5'-diphosphate:oxidized-thioredoxin 2'-oxidoreductase (EC 1.17.4.1), encoded by YE105_C2726 or YE105_C2727 or YE105_C3151 or YE105_C3152.
- dADP + ADP <=> ATP + dAMP in the intracellular. ATP:dAMP phosphotransferase (EC 2.7.4.11, 2.7.4.3), encoded by YE105_C1173.
- H2O + dAMP <=> 2'-deoxyadenosine + phosphate in the intracellular. 2'-Deoxyadenosine 5'-monophosphate phosphohydrolase (EC 3.1.3.5), encoded by YE105_C0738 or YE105_C1187 or YE105_C2770.
- H(+) + H2O + 2'-deoxyadenosine <=> NH4(+) + 2'-deoxyinosine in the intracellular. Deoxyadenosine aminohydrolase (EC 3.5.4.17, 3.5.4.4), encoded by YE105_C2199.
- hypoxanthine + 2-deoxy-alpha-D-ribose 1-phosphate(2-) <=> phosphate + 2'-deoxyinosine in the intracellular. Deoxyinosine:orthophosphate ribosyltransferase (EC 2.4.2.1, 2.4.2.4), encoded by YE105_C0587.
- 2 H(+) + H2O + allantoate <=> CO(2) + NH4(+) + (S)-2-ureidoglycine in the intracellular. allantoate amidinohydrolase (decarboxylating) (EC 3.5.3.9), encoded by YE105_C1027.
- 2 H(+) + urea + H2O <=> CO(2) + 2 NH4(+) in the intracellular. Urea amidohydrolase (EC 3.5.1.5), encoded by YE105_C3129 or YE105_C3130 or YE105_C3131.
- H(+) + H2O + adenosine <=> NH4(+) + inosine in the intracellular. Adenosine aminohydrolase (EC 3.5.4.4), encoded by YE105_C2199.
- H(+) + IMP(2-) + ADP <=> ATP + inosine in the intracellular. ATP:inosine 5'-phosphotransferase (EC 2.7.1.73), encoded by YE105_C1184.
- inosine + phosphate <=> IMP(2-) + H2O in the intracellular. Inosine 5'-monophosphate phosphohydrolase (EC 3.1.3.1, 3.1.3.31, 3.1.3.5), encoded by YE105_C0738 or YE105_C1187 or YE105_C2770.
- H(+) + NADH(2-) + 5'-xanthylate(2-) <=> IMP(2-) + H2O + NAD(+) in the intracellular. IMP:NAD+ oxidoreductase (EC 1.1.1.205), encoded by YE105_C3008.
- hypoxanthine + 5-phosphoribosyl diphosphate <=> diphosphate(3-) + IMP(2-) in the intracellular. IMP:diphosphate phospho-D-ribosyltransferase (EC 2.4.2.8), encoded by YE105_C0828.
- H2O + ITP(3-) <=> H(+) + diphosphate(3-) + IMP(2-) in the intracellular. Inosine 5'-triphosphate pyrophosphohydrolase (EC 3.6.1.-, 3.6.1.19, 3.6.1.8), encoded by YE105_C0860 or YE105_C3195.
- IMP(2-) + H2O <=> 5-formamido-1-(5-phospho-D-ribosyl)imidazole-4-carboxamide(2-) in the intracellular. IMP 1,2-hydrolase (decyclizing) (EC 2.1.2.3, 3.5.4.10), encoded by YE105_C0304.
- 10-formyltetrahydrofolate(2-) + 5-amino-1-(5-phospho-D-ribosyl)imidazole-4-carboxamide(2-) <=> 5-formamido-1-(5-phospho-D-ribosyl)imidazole-4-carboxamide(2-) + (6S)-5,6,7,8-tetrahydrofolate in the intracellular. 10-Formyltetrahydrofolate:5'-phosphoribosyl-5-amino-4-imidazolecarboxamide formyltransferase (EC 2.1.2.3), encoded by YE105_C0304 or YE105_C2211 or YE105_C2386 or YE105_C2967.
- ATP + 5-amino-1-(5-phospho-D-ribosyl)imidazole-4-carboxamide(2-) + formate <=> 5-formamido-1-(5-phospho-D-ribosyl)imidazole-4-carboxamide(2-) + ADP + phosphate in the intracellular. 5-formaminoimidazole-4-carboxamide-1-beta-D-ribofuranosyl 5'-monophosphate synthetase (EC 6.3.4.-), encoded by YE105_C0304.
- H(+) + N(2)-formyl-N(1)-(5-phospho-D-ribosyl)glycinamide(2-) + (6S)-5,6,7,8-tetrahydrofolate <=> 10-formyltetrahydrofolate(2-) + N(1)-(5-phospho-D-ribosyl)glycinamide(1-) in the intracellular. 10-Formyltetrahydrofolate:5'-phosphoribosylglycinamide formyltransferase (EC 2.1.2.2), encoded by YE105_C2386 or YE105_C2967 or YE105_C0304 or YE105_C2211.
- H(+) + N(1)-(5-phospho-D-ribosyl)glycinamide(1-) + ADP + phosphate <=> glycine + ATP + 5-phosphonato-D-ribosylaminium(1-) in the intracellular. 5-Phospho-D-ribosylamine:glycine ligase (ADP-forming) (EC 6.3.4.13), encoded by YE105_C0303.
- hypoxanthine + D-ribose 5-phosphate <=> IMP(2-) + H2O in the intracellular. 5'-Inosinate phosphoribohydrolase (EC 3.2.2.12), encoded by YE105_C0828.
- adenine + 5-phosphoribosyl diphosphate <=> diphosphate(3-) + AMP in the intracellular. AMP:diphosphate phospho-D-ribosyltransferase (EC 2.4.2.7, 2.4.2.8), encoded by YE105_C1168.
- 2 H(+) + diphosphate(3-) + GMP(3-) + AMP <=> NH4(+) + 5'-xanthylate(2-) + ATP in the intracellular. Xanthosine-5'-phosphate:ammonia ligase (AMP-forming) (EC 6.3.4.1, 6.3.5.2), encoded by YE105_C3007.
- 9H-xanthine + 5-phosphoribosyl diphosphate <=> diphosphate(3-) + 5'-xanthylate(2-) in the intracellular. XMP:pyrophosphate phosphoribosyltransferase (EC 2.4.2.22, 2.4.2.8), encoded by YE105_C0828 or YE105_C1059.
- guanine + 5-phosphoribosyl diphosphate <=> diphosphate(3-) + GMP(3-) in the intracellular. GMP:diphosphate 5-phospho-alpha-D-ribosyltransferase (EC 2.4.2.22, 2.4.2.7, 2.4.2.8), encoded by YE105_C0828 or YE105_C1059 or YE105_C1168.
- guanosine + phosphate <=> GMP(3-) + H2O in the intracellular. Guanosine 5'-monophosphate phosphohydrolase (EC 3.1.3.1, 3.1.3.2, 3.1.3.25, 3.1.3.31, 3.1.3.5, 3.1.3.6, 3.6.1.11), encoded by YE105_C0738 or YE105_C1187 or YE105_C2770.
- H(+) + GMP(3-) + ADP <=> ATP + guanosine in the intracellular. ATP:guanosine 5'-phosphotransferase (EC 2.7.1.73), encoded by YE105_C1184.
- guanine + alpha-D-ribose 1-phosphate(2-) <=> guanosine + phosphate in the intracellular. guanosine:phosphate alpha-D-ribosyltransferase (EC 2.4.2.1, 2.4.2.15), encoded by YE105_C0587.
- H2O + 3',5'-cyclic GMP(1-) <=> H(+) + GMP(3-) in the intracellular. Guanosine 3',5'-cyclic phosphate 5'-nucleotidohydrolase (EC 3.1.4.17, 3.1.4.35), encoded by YE105_C1283.
- H2O + GTP <=> H(+) + diphosphate(3-) + GMP(3-) in the intracellular. GTP diphosphohydrolase (diphosphate-forming) (EC 3.5.4.25, 3.6.1.19, 3.6.1.55, 3.6.1.8, 3.6.1.9), encoded by YE105_C0860 or YE105_C3195.
- diphosphate(3-) + DNA <=> dGTP(3-) + DNA in the intracellular. Deoxyguanosine 5'-triphosphate:DNA deoxynucleotidyltransferase (DNA-directed) (EC 2.7.7.7), encoded by YE105_C0023 or YE105_C0511 or YE105_C0576 or YE105_C0985 or YE105_C1169 or YE105_C1239 or YE105_C2379 or YE105_C2478 or YE105_C3156 or YE105_C3900.
- H(+) + ATP + dGDP <=> dGTP(3-) + ADP in the intracellular. ATP:dGDP phosphotransferase (EC 2.7.4.6), encoded by YE105_C3020 or YE105_C1906 or YE105_C2028.
- thioredoxin + GTP <=> thioredoxin disulfide + H2O + dGTP(3-) in the intracellular. 2'-Deoxyguanosine 5'-triphosphate:oxydized-thioredoxin 2'-oxidoreductase (EC 1.17.4.2), encoded by YE105_C0498.
- pyruvate + dGTP(3-) <=> H(+) + dGDP + phosphoenolpyruvate in the intracellular. dGTP:pyruvate 2-O-phosphotransferase (EC 2.7.1.40), encoded by YE105_C1906 or YE105_C2028 or YE105_C3020.
- H(+) + ATP + sulfate <=> diphosphate(3-) + adenosine 5'-phosphosulfate in the intracellular. ATP:sulfate adenylyltransferase (EC 2.7.7.4), encoded by YE105_C0745 or YE105_C0746.
- H(+) + 3'-phosphoadenosine-5'-phosphosulfate + ADP <=> adenosine 5'-phosphosulfate + ATP in the intracellular. ATP:adenylylsulfate 3'-phosphotransferase (EC 2.7.1.25), encoded by YE105_C0744 or YE105_C0420.
- H(+) + diphosphate(3-) + 5'-xanthylate(2-) <=> XTP(3-) + H2O in the intracellular. XTP pyrophosphohydrolase (EC 3.6.1.-, 3.6.1.19), encoded by YE105_C3195.
- H2O + ATP <=> H(+) + diphosphate(3-) + AMP in the intracellular. ATP diphosphohydrolase (diphosphate-forming) (EC 3.6.1.8, 6.5.1.1, 6.5.1.3), encoded by YE105_C0860.
- dITP + H2O <=> H(+) + diphosphate(3-) + dIMP in the intracellular. 2'-Deoxyinosine-5'-triphosphate pyrophosphohydrolase (EC 3.6.1.-, 3.6.1.19), encoded by YE105_C3195.
- diphosphate(3-) + 3',5'-cyclic GMP(1-) <=> GTP in the intracellular. GTP diphosphate-lyase (cyclizing; 3',5'-cyclic-GMP-forming) (EC 4.6.1.1, 4.6.1.2), encoded by YE105_C0189 or YE105_C1396.
- 5-phosphoribosyl diphosphate + 5-amino-4-imidazolecarboxyamide <=> diphosphate(3-) + 5-amino-1-(5-phospho-D-ribosyl)imidazole-4-carboxamide(2-) in the intracellular. 1-(5'-Phosphoribosyl)-5-amino-4-imidazolecarboxamide:pyrophosphate phosphoribosyltransferase (EC 2.4.2.7), encoded by YE105_C1168.
- (2S)-2-[5-amino-1-(5-O-phosphonato-beta-D-ribosyl)imidazole-4-carboxamido]succinate <=> 5-amino-1-(5-phospho-D-ribosyl)imidazole-4-carboxamide(2-) + fumarate(2-) in the intracellular. 1-(5'-Phosphoribosyl)-5-amino-4-(N-succinocarboxamide)-imidazole AMP-lyase (EC 4.3.2.2), encoded by YE105_C2450.
- H2O + 5'-xanthylate(2-) <=> xanthosine + phosphate in the intracellular. Xanthosine 5'-phosphate phosphohydrolase (EC 3.1.3.5), encoded by YE105_C0738 or YE105_C1187 or YE105_C2770.
- 9H-xanthine + alpha-D-ribose 1-phosphate(2-) <=> xanthosine + phosphate in the intracellular. Xanthosine:orthophosphate ribosyltransferase (EC 2.4.2.-, 2.4.2.1), encoded by YE105_C0587.
- hypoxanthine + alpha-D-ribose 1-phosphate(2-) <=> inosine + phosphate in the intracellular. inosine:phosphate alpha-D-ribosyltransferase (EC 2.4.2.1, 2.4.2.15, 2.4.2.44), encoded by YE105_C0587.
- adenine + 2-deoxy-alpha-D-ribose 1-phosphate(2-) <=> 2'-deoxyadenosine + phosphate in the intracellular. Deoxyadenosine:orthophosphate ribosyltransferase (EC 2.4.2.1, 2.4.2.4), encoded by YE105_C0587.
- H(+) + dAMP + ADP <=> ATP + 2'-deoxyadenosine in the intracellular. ATP:deoxyadenosine 5'-phosphotransferase (EC 2.7.1.74, 2.7.1.76), encoded by YE105_C0738 or YE105_C1187 or YE105_C2770.
- H(+) + GTP + ADP <=> ATP + GDP(2-) in the intracellular. ATP:GDP phosphotransferase (EC 2.7.4.6, 2.7.4.8), encoded by YE105_C3020 or YE105_C1906 or YE105_C2028.
- H(+) + AMP + 5-phosphoribosyl diphosphate <=> ATP + D-ribose 5-phosphate in the intracellular. ATP:D-ribose-5-phosphate diphosphotransferase (EC 2.7.6.1), encoded by YE105_C1825.
- alpha-D-ribose 1-phosphate(2-) <=> D-ribose 5-phosphate in the intracellular. D-Ribose 1,5-phosphomutase (EC 5.4.2.2, 5.4.2.7), encoded by YE105_C0586 or YE105_C1269.
- adenine + D-ribose 5-phosphate <=> AMP + H2O in the intracellular. AMP phosphoribohydrolase (EC 3.2.2.4), encoded by YE105_C2129.
- H2O + ADP-D-ribose <=> 2 H(+) + AMP + D-ribose 5-phosphate in the intracellular. ADP-ribose ribophosphohydrolase (EC 3.6.1.-, 3.6.1.13, 3.6.1.21, 3.6.1.53), encoded by YE105_C3362 or YE105_C3697.
- H(+) + (2S)-2-[5-amino-1-(5-O-phosphonato-beta-D-ribosyl)imidazole-4-carboxamido]succinate + ADP + phosphate <=> ATP + L-aspartate(1-) + 5-amino-1-(5-phosphonato-D-ribosyl)imidazole-4-carboxylate in the intracellular. 1-(5-Phosphoribosyl)-5-amino-4-carboxyimidazole:L-aspartate ligase (ADP-forming) (EC 6.3.2.6), encoded by YE105_C2955.
- 5-amino-1-(5-phosphonato-D-ribosyl)imidazole-4-carboxylate <=> 5-carboxylatoamino-1-(5-O-phosphonato-D-ribosyl)imidazole(3-) in the intracellular. 5-carboxyamino-1-(5-phospho-D-ribosyl)imidazole carboxymutase (EC 5.4.99.18), encoded by YE105_C1200.
- ATP + ADP <=> ATP + ADP in the intracellular. ATP:ADP phosphatransferase (EC 2.4.2.12, 2.7.4.6, 3.6.4.10), encoded by YE105_C3020 or YE105_C1906 or YE105_C2028.
- AMP + ATP <=> 2 ADP in the intracellular. ATP:AMP phosphotransferase (EC 2.7.4.3), encoded by YE105_C1173.
- H(+) + ATP + IDP <=> ITP(3-) + ADP in the intracellular. ATP:IDP phosphotransferase (EC 2.7.4.6), encoded by YE105_C3020.
- 2 H(+) + guanosine 3',5'-bis(diphosphate) + phosphate <=> H(+) + guanosine 3'-diphosphate 5'-triphosphate + H2O in the intracellular. guanosine 3'-diphosphate 5'-triphosphate 5'-phosphohydrolase (EC 3.6.1.11, 3.6.1.40), encoded by YE105_C0168 or YE105_C2975.
- H(+) + AMP + guanosine 3'-diphosphate 5'-triphosphate <=> ATP + GTP in the intracellular. ATP:GTP 3'-diphosphotransferase (EC 2.7.6.5), encoded by YE105_C0859.
- 2 H(+) + 2 ADP <=> P(1),P(4)-bis(5'-adenosyl) tetraphosphate(4-) + H2O in the intracellular. P1,P4-bis(5'-adenosyl)-tetraphosphate nucleotidebisphosphohydrolase (EC 3.6.1.41), encoded by YE105_C0632.
- H2O + 2',3'-cyclic GMP <=> H(+) + 3'-GMP in the intracellular. 2',3'-Cyclic GMP 3'-nucleotidohydrolase (EC 3.1.4.16), encoded by YE105_C0419.
- H2O + 2',3'-cyclic AMP <=> H(+) + 3'-AMP in the intracellular. 2',3'-Cyclic AMP 3'-nucleotidohydrolase (EC 3.1.4.16), encoded by YE105_C0419.
- H2O + ATP <=> H(+) + ADP + phosphate in the intracellular. ATP phosphohydrolase (EC 3.6.3.6), encoded by YE105_C0860.
- dIDP + ATP <=> dITP + ADP in the intracellular. ATP:dIDP phosphotransferase (EC 2.7.4.6), encoded by YE105_C3020.
- H(+) + AMP + ADP <=> adenosine + ATP in the intracellular. ATP:adenosine 5'-phosphotransferase (EC 2.7.1.20, 2.7.1.74), encoded by YE105_C0738 or YE105_C1187 or YE105_C2770.
- adenosine + phosphate <=> AMP + H2O in the intracellular. Adenosine 5'-monophosphate phosphohydrolase (EC 3.1.3.1, 3.1.3.2, 3.1.3.31, 3.1.3.5, 3.1.3.6, 3.6.1.11, 3.6.1.5, 3.6.1.9), encoded by YE105_C0738 or YE105_C1187 or YE105_C2770.
- adenosine + phosphate <=> adenine + alpha-D-ribose 1-phosphate(2-) in the intracellular. Adenosine:phosphate alpha-D-ribosyltransferase (EC 2.4.2.1, 2.4.2.28), encoded by YE105_C0587.
- H2O + adenosine <=> adenine + beta-D-ribose in the intracellular. Adenosine ribohydrolase (EC 3.2.2.1, 3.2.2.7, 3.2.2.8), encoded by YE105_C0587.

Genes: YE105_C1906, YE105_C2028, YE105_C3020, YE105_C2016, YE105_C1825, YE105_C0586, YE105_C1269, YE105_C2726, YE105_C2727, YE105_C3151, YE105_C3152, YE105_C1027, YE105_C2791, YE105_C0303, YE105_C2386, YE105_C2967, YE105_C0304, YE105_C2211, YE105_C2966, YE105_C2450, YE105_C2955, YE105_C0459, YE105_C1283, YE105_C0189, YE105_C1396, YE105_C0047, YE105_C0288, YE105_C0289, YE105_C3616, YE105_C0498, YE105_C0023, YE105_C0511, YE105_C0576, YE105_C0985, YE105_C1169, YE105_C1239, YE105_C2379, YE105_C2478, YE105_C3156, YE105_C3900, YE105_C1173, YE105_C0403, YE105_C0738, YE105_C1187, YE105_C2770, YE105_C1168, YE105_C2199, YE105_C0587, YE105_C2129, YE105_C1184, YE105_C0804, YE105_C3008, YE105_C3007, YE105_C0828, YE105_C1059, YE105_C0048, YE105_C3129, YE105_C3130, YE105_C3131, YE105_C0046, YE105_C0168, YE105_C2975, YE105_C0859, YE105_C0632, YE105_C0745, YE105_C0746, YE105_C0744, YE105_C0420, YE105_C3058, YE105_C0860, YE105_C3195, YE105_C0419, YE105_C0855, YE105_C3362, YE105_C3697, YE105_C1199, YE105_C1200